D-xylose degradation V in an organism or community that the file does not name
Subsystem of GCA_003697165.2 (dienerlab/2026_strain_course), a genome-scale metabolic model of an organism or community that the file does not name. It holds 3 reactions and 8 genes.

- H2O + NADP + 2,5-Dioxopentanoate ⇌ 2 H+ + NADPH + 2-Oxoglutarate in the cytosol. 2,5-dioxopentanoate:NADP+ 5-oxidoreductase (EC 1.2.1.3), encoded by CP033092_2_1142 or CP033092_2_117 or CP033092_2_2327 or CP033092_2_2393 or CP033092_2_2416 or CP033092_2_2599 or CP033092_2_3471.
- H2O + D-Xylonolactone → H+ + D-Xylonate in the cytosol. D-Xylonolactone lactonohydrolase (EC 3.1.1.110), no gene assigned.
- D-Xylonate → H2O + 2-Dehydro-3-deoxy-D-xylonate in the cytosol. D-Xylonate hydro-lyase (EC 4.2.1.82), encoded by CP033092_2_3879.

Genes: CP033092_2_1142, CP033092_2_117, CP033092_2_2327, CP033092_2_2393, CP033092_2_2416, CP033092_2_2599, CP033092_2_3471, CP033092_2_3879